4B03 (sirno/niche_expansion_data): Fatty Acid Metabolism
Organism: an organism or community that the file does not name
6 reactions and 7 genes.
The model file names no subsystems; reactions are grouped by the subsystem or pathway that their identifiers have in BiGG, VMH, KEGG or MetaCyc, so a group may be only a fragment of its pathway.

1. Palmitoyl CoA desaturase  n C160CoA   n C161CoA (DESAT16), EC 1.14.19.1
   H+ + NADPH + O2 + Palmitoyl-CoA (n-C16:0CoA) → 2 H2O + Hexadecenoyl-CoA (n-C16:1CoA) + NADP+  (cytosol)
   Genes: SEED_fig_6666666_336698_peg_2301 or SEED_fig_6666666_336698_peg_3528

2. Stearoyl CoA desaturase  n C180CoA   n C181CoA (DESAT18), EC 1.14.19.1
   H+ + NADPH + O2 + Stearoyl-CoA (n-C18:0CoA) → 2 H2O + NADP+ + Octadecenoyl-CoA (n-C18:1CoA)  (cytosol)
   Genes: SEED_fig_6666666_336698_peg_3528

3. Fatty acid oxidation (n-C16:0) (FAO2)
   ATP + 8 CoA + 7 FAD + 7 H2O + Hexadecanoate (n-C16:0) + 7 NAD+ → 8 Acetyl-CoA + AMP + 7 FADH2 + 7 H+ + 7 NADH + Diphosphate  (cytosol)
   Genes: SEED_fig_6666666_336698_peg_1516 and SEED_fig_6666666_336698_peg_1517 and SEED_fig_6666666_336698_peg_23 and SEED_fig_6666666_336698_peg_3747

4. Fatty acid oxidation (octadecanoate) (FAO3)
   ATP + 9 CoA + 8 FAD + 8 H2O + 8 NAD+ + Octadecanoate (n-C18:0) → 9 Acetyl-CoA + AMP + 8 FADH2 + 8 H+ + 8 NADH + Diphosphate  (cytosol)
   Genes: SEED_fig_6666666_336698_peg_1516 and SEED_fig_6666666_336698_peg_1517 and SEED_fig_6666666_336698_peg_23 and SEED_fig_6666666_336698_peg_3747

5. Fatty acid synthase  n C140 (FAS140), EC 2.3.1.85
   Dodecanoate (n-C12:0) + 3 H+ + Malonyl-CoA + 2 NADPH → CO2 + CoA + H2O + 2 NADP+ + Tetradecanoate (n-C14:0)  (cytosol)
   Genes: SEED_fig_6666666_336698_peg_2942

6. Fatty acid oxidation (tetradecanoate) (FAO1)
   ATP + 7 CoA + 6 FAD + 6 H2O + 6 NAD+ + Tetradecanoate (n-C14:0) → 7 Acetyl-CoA + AMP + 6 FADH2 + 6 H+ + 6 NADH + Diphosphate  (cytosol)
   Genes: SEED_fig_6666666_336698_peg_1516 and SEED_fig_6666666_336698_peg_1517 and SEED_fig_6666666_336698_peg_23 and SEED_fig_6666666_336698_peg_3747

Genes: SEED_fig_6666666_336698_peg_2301, SEED_fig_6666666_336698_peg_3528, SEED_fig_6666666_336698_peg_1516, SEED_fig_6666666_336698_peg_1517, SEED_fig_6666666_336698_peg_23, SEED_fig_6666666_336698_peg_3747, SEED_fig_6666666_336698_peg_2942